454154.0 (lanl/friendlyNets): Folate biosynthesis
Organism: Paraprevotella clara
11 reactions and 10 genes.
The model file names no subsystems; reactions are grouped by the subsystem or pathway that their identifiers have in BiGG, VMH, KEGG or MetaCyc, so a group may be only a fragment of its pathway.

reaction | equation | compartment | EC | gene rule | PMID
rxn01257_c0: chorismate:L-glutamine aminotransferase | L-Glutamine + Chorismate <-> ADC + L-Glutamate | cytosol | 2.6.1.85 | WP_118146300.1 | -
rxn00302_c0: GTP 8,9-hydrolase | H2O + GTP -> Formamidopyrimidine nucleoside triphosphate | cytosol | 3.5.4.16 | WP_008617702.1 | -
rxn03419_c0: formamidopyrimidine nucleoside triphosphate amidohydrolase | Formamidopyrimidine nucleoside triphosphate + H2O <-> 2,5-Diaminopyrimidine nucleoside triphosphate + Formate + H+ | cytosol | 3.5.4.16 | WP_008617702.1 | -
rxn03421_c0: 2,5-Diaminopyrimidine nucleoside triphosphate mutase | 2,5-Diaminopyrimidine nucleoside triphosphate <-> 2,5-Diamino-6-(5'-triphosphoryl-3',4'-trihydroxy-2'-oxopentyl)- amino-4-oxopyrimidine | cytosol | 3.5.4.16 | WP_008617702.1 | -
rxn03174_c0: 2-Amino-4-hydroxy-6-(erythro-1,2,3-trihydroxypropyl) dihydropteridine triphosphate hydrolase | 2,5-Diamino-6-(5'-triphosphoryl-3',4'-trihydroxy-2'-oxopentyl)- amino-4-oxopyrimidine -> 7,8-Dihydroneopterin 3'-triphosphate + H2O | cytosol | 3.5.4.16 | WP_008617702.1 or WP_118145498.1 | -
rxn03167_c0: 2-Amino-4-hydroxy-6-(erythro-1,2,3-trihydroxypropyl) dihydropteridine triphosphate phosphohydrolase (alkaline optimum) | 3 H2O + 7,8-Dihydroneopterin 3'-triphosphate -> 3 Phosphate + 3 H+ + Dihydroneopterin | cytosol | 3.1.3.1 | WP_008629039.1 or WP_118147704.1 | -
rxn02504_c0: 2-amino-4-hydroxy-6-(D-erythro-1,2,3-trihydroxypropyl)-7,8-dihydropteridine glycolaldehyde-lyase | Dihydroneopterin <-> Glycolaldehyde + 6-hydroxymethyl dihydropterin | cytosol | 4.1.2.25 | WP_008622533.1 | -
rxn02503_c0: ATP:2-amino-4-hydroxy-6-hydroxymethyl-7,8-dihydropteridine 6'-pyrophosphotransferase | ATP + 6-hydroxymethyl dihydropterin -> AMP + H+ + 2-Amino-4-hydroxy-6-hydroxymethyl-7-8-dihydropteridinediphosphate | cytosol | 2.7.6.3 | WP_118147001.1 or WP_118147226.1 | -
rxn02201_c0: 2-amino-4-hydroxy-6-hydroxymethyl-7,8-dihydropteridine-diphosphate:4-aminobenzoate 2-amino-4-hydroxydihydropteridine-6-methenyltransferase | ABEE + 2-Amino-4-hydroxy-6-hydroxymethyl-7-8-dihydropteridinediphosphate -> PPi + H+ + Dihydropteroate | cytosol | 2.5.1.15 | WP_118147849.1 or WP_118147001.1 or WP_118147226.1 | -
rxn02200_c0: 2-amino-4-hydroxy-6-hydroxymethyl-7,8-dihydropteridine:4-aminobenzoate 2-amino-4-hydroxydihydropteridine-6-methenyltransferase | ABEE + 6-hydroxymethyl dihydropterin <-> H2O + Dihydropteroate | cytosol | 2.5.1.15 | WP_118147849.1 or WP_118147001.1 or WP_118147226.1 | -
rxn07436_c0: 7-aminomethyl-7-carbaguanine:NADP+ oxidoreductase | Base Q + 2 NADP <-> 7-Cyano-7-deazaguanine + 2 NADPH + 3 H+ | cytosol | 1.7.1.13 | WP_008619527.1 | -

Genes: WP_118147849.1, WP_118147001.1, WP_118147226.1, WP_008622533.1, WP_008617702.1, WP_118145498.1, WP_008629039.1, WP_118147704.1, WP_118146300.1, WP_008619527.1